Glycerophospholipid metabolism in Limosilactobacillus reuteri
Subsystem of Lactobacillus reuteri strain JCM 1081 (Tjmoutinho/Lactobacillus), a genome-scale metabolic model of Limosilactobacillus reuteri. It holds 9 reactions and 6 genes.
The model file names no subsystems; reactions are grouped by the subsystem or pathway that their identifiers have in BiGG, VMH, KEGG or MetaCyc, so a group may be only a fragment of its pathway.

1. sn-Glycero-3-phosphocholine glycerophosphohydrolase (rxn00758_c), EC 3.1.4.2, 3.1.4.46
   H2O + Glycerophosphocholine -> H+ + Glycerol-3-phosphate + Choline  (cytosol)
   Genes: 1598_._309_._peg_._941

2. sn-Glycerol-3-phosphate:NADP+ 2-oxidoreductase (rxn00612_c), EC 1.1.1.94
   NADP + Glycerol-3-phosphate <-> NADPH + H+ + Glycerone-phosphate  (cytosol)
   Genes: 1598_._309_._peg_._2084 or 1598_._309_._peg_._2084

3. sn-Glycerol-3-phosphate:NAD+ 2-oxidoreductase (rxn00611_c), EC 1.1.1.8, 1.1.1.94
   NAD + Glycerol-3-phosphate <-> NADH + H+ + Glycerone-phosphate  (cytosol)
   Genes: 1598_._309_._peg_._2084 or 1598_._309_._peg_._2084

4. Acyl-CoA:glycerone-phosphate O-acyltransferase (rxn05919_c), EC 2.3.1.42
   Glycerone-phosphate + Acyl-CoA <-> CoA + Acylglycerone phosphate  (cytosol)
   Genes: 1598_._309_._peg_._323

5. sn-Glycero-3-phosphoethanolamine glycerophosphohydrolase (rxn01073_c), EC 3.1.4.2, 3.1.4.46
   H2O + Glycerophosphoethanolamine <-> H+ + Glycerol-3-phosphate + Aminoethanol  (cytosol)
   Genes: 1598_._309_._peg_._941

6. CTP:sn-glycerol-3-phosphate cytidylyltransferase (rxn00621_c), EC 2.7.7.39
   CTP + Glycerol-3-phosphate -> PPi + CDPglycerol  (cytosol)

7. ethanolamine ammonia-lyase (acetaldehyde-forming) (rxn00539_c), EC 4.3.1.7
   Aminoethanol <-> NH3 + Acetaldehyde  (cytosol)
   Genes: 1598_._309_._peg_._1054

8. ATP:choline phosphotransferase (rxn00751_c), EC 2.7.1.32
   ATP + Choline <-> ADP + H+ + Phosphocholine  (cytosol)
   Genes: 1598_._309_._peg_._1354

9. CTP:ethanolamine-phosphate cytidylyltransferase (rxn01479_c), EC 2.7.7.14
   CTP + Phosphoethanolamine <-> PPi + CDPethanolamine  (cytosol)
   Genes: 1598_._309_._peg_._506

Genes: 1598_._309_._peg_._1054, 1598_._309_._peg_._2084, 1598_._309_._peg_._941, 1598_._309_._peg_._506, 1598_._309_._peg_._1354, 1598_._309_._peg_._323